One subsystem of P1_B12 (Mvgnu/glyclact), a genome-scale metabolic model of an organism or community that the file does not name: 10 reactions and 6 genes.
The model file names no subsystems; reactions are grouped by the subsystem or pathway that their identifiers have in BiGG, VMH, KEGG or MetaCyc, so a group may be only a fragment of its pathway.

reaction | equation | compartment | EC | gene rule | PMID
L-aminoadipate-semialdehyde dehydrogenase (NADH) | L 2 Aminoadipate 6 semialdehyde + H2O + NAD+ => L 2 Aminoadipate + 2 H+ + NADH | cytosol | 1.2.1.31 | - | -
2 aminoadipate transaminase | 2 Oxoadipate + L-Glutamate <=> L 2 Aminoadipate + 2-Oxoglutarate | cytosol | 2.6.1.39 | BKBDPBAP_03733 | -
5-aminopentanoate:2-oxoglutarate aminotransferase | 5-Aminopentanoate + 2-Oxoglutarate <=> L-Glutamate + 5-Oxopentanoate | cytosol | 2.6.1.48 | BKBDPBAP_04062 | -
Glutarate-semialdehyde:NAD+ oxidoreductase | H2O + NAD+ + 5-Oxopentanoate <=> Glutarate + 2 H+ + NADH | cytosol | 1.2.1.20 | BKBDPBAP_04063 | -
Glutaryl-CoA synthetase | ATP + CoA + Glutarate => ADP + Glutaryl-CoA mitochondria + Phosphate | cytosol | 6.2.1.6 | BKBDPBAP_01532 | -
Glutaryl CoAdihydrolipoamide S succinyltransferase | S-Glutaryldihydrolipoamide + CoA <=> Dihydrolipoamide + Glutaryl-CoA mitochondria | cytosol | 2.3.1.61 | - | -
Glutarate hydroxylase | 2-Oxoglutarate + Glutarate + O2 => (S)-2-Hydroxyglutarate + CO2 + Succinate | cytosol | - | BKBDPBAP_04065 | -
Cadaverine aminotranferase | 1,5-Diaminopentane + 2-Oxoglutarate => L-Glutamate + H2O + H+ + Piperideine | cytosol | - | - | -
Piperideine dehydrogenase | 2 H2O + NAD+ + Piperideine => 5-Aminopentanoate + H+ + NADH | cytosol | 1.5.1 | BKBDPBAP_00411 | -
2 Oxoadipatelipoamde 2 oxidoreductase decarboxylating and acceptor succinylating | 2 Oxoadipate + H+ + Lipoamide => S-Glutaryldihydrolipoamide + CO2 | cytosol | 1.2.4.2 | - | -

Genes: BKBDPBAP_03733, BKBDPBAP_04062, BKBDPBAP_01532, BKBDPBAP_04065, BKBDPBAP_04063, BKBDPBAP_00411

Subsystem: Lysine metabolism